Pathway: Nucleotide excision repair - Neomoorella thermoacetica DSM 521
KEGG pathway mtho03420
Organism: Neomoorella thermoacetica DSM 521 (Prokaryotes > Bacteria > Clostridia > Neomoorella)
Derived from the reference map by orthology, which does not show that the pathway is active here.
Class: Genetic Information Processing > Replication and repair

Nucleotide excision repair (NER) is a mechanism to recognize and repair bulky DNA damage caused by compounds, environmental carcinogens, and exposure to UV-light. In humans hereditary defects in the NER pathway are linked to at least three diseases: xeroderma pigmentosum (XP), Cockayne syndrome (CS), and trichothiodystrophy (TTD). The repair of damaged DNA involves at least 30 polypeptides within two different sub-pathways of NER known as transcription-coupled repair (TCR-NER) and global genome repair (GGR-NER). TCR refers to the expedited repair of lesions located in the actively transcribed strand of genes by RNA polymerase II (RNAP II). In GGR-NER the first step of damage recognition involves XPC-hHR23B complex together with XPE complex (in prokaryotes, uvrAB complex). The following steps of GGR-NER and TCR-NER are similar.

Genes:
  mfd1 (MOTHE_c00850): transcription-repair-coupling factor [K03723; EC 5.6.2.4]
  uvrA (MOTHE_c02700): UvrABC system protein A [K03701]
  uvrB (MOTHE_c02660): UvrABC system protein B [K03702]
  uvrC (MOTHE_c02710): UvrABC system protein C [K03703]
  pcrA3 (MOTHE_c20580): ATP-dependent DNA helicase PcrA [K03657; EC 5.6.2.4]
  polA (MOTHE_c18700): DNA polymerase I [K02335; EC 2.7.7.7]
  ligA (MOTHE_c20570): DNA ligase [K01972; EC 6.5.1.2]
  MOTHE_c19560: type III restriction enzyme, res subunit [K10843; EC 5.6.2.4]
